One subsystem of 243276.9 (emmamglass/PATHGENN), a genome-scale metabolic model of Treponema pallidum subsp. pallidum str. Nichols: 10 reactions and 6 genes.
The model file names no subsystems; reactions are grouped by the subsystem or pathway that their identifiers have in BiGG, VMH, KEGG or MetaCyc, so a group may be only a fragment of its pathway.
Gene identifiers with a prefix, such as cbi:CLJ_B0032, appear to be sequence matches in KEGG and can belong to other species.

1. L-Methionine methanethiol-lyase (deaminating), EC 4.4.1.11
   L-Methionine + H2O => 2-Oxobutyrate + MTTL + NH3  (cytosol)
   Genes: cbi:CLJ_B0032

2. Methionine Adenosyltransferase, EC 2.5.1.6
   H2O + ATP + L-Methionine => S-Adenosyl-L-methionine + Phosphate + PPi + H+  (cytosol)
   Genes: tpa:TP_0794

3. DNA (cytosine-5-)-methyltransferase, EC 2.1.1.37
   DNA cytosine + S-Adenosyl-L-methionine <=> S-Adenosyl-homocysteine + DNA 5-methylcytosine + H+  (cytosol)
   Genes: dsw:QR90_05065 or echg:FY206_05140

4. S-Adenosyl-L-homocysteine homocysteinylribohydrolase, EC 3.2.2.9
   H2O + S-Adenosyl-homocysteine <=> S-Ribosylhomocysteine + Adenine  (cytosol)
   Genes: tpa:TP_0170

5. 5'-methylthioadenosine nucleosidase, EC 3.2.2.16, 3.2.2.9
   5-Methylthioadenosine + H2O <=> 5-Methylthio-D-ribose + Adenine  (cytosol)
   Genes: tpa:TP_0170

6. L-Cysteate:2-oxoglutarate aminotransferase, EC 2.6.1.1
   L-Cysteate + 2-Oxoglutarate <=> 3-Sulfopyruvate + L-Glutamate  (cytosol)
   Genes: tpu:TPADAL_0223

7. 3-Sulfino-L-Alanine:2-Oxoglutarate Aminotransferase, EC 2.6.1.1
   3-Sulfinoalanine + 2-Oxoglutarate <=> 3-Sulfinopyruvate + L-Glutamate  (cytosol)
   Genes: tpu:TPADAL_0223

8. CGT, EC 2.6.1.1, 2.6.1.3
   Mercaptopyruvate + L-Glutamate <=> L-Cysteine + 2-Oxoglutarate  (cytosol)
   Genes: tpu:TPADAL_0223

9. L-Cysteine Hydrogen-Sulfide-Lyase (Adding Sulfite; L-Cysteate-Forming), EC 4.4.1.10
   Sulfite + L-Cysteine => L-Cysteate + H+ + H2S  (cytosol)

10. L-Cysteine Hydrogen-Sulfide-Lyase (Deaminating; Pyruvate-Forming), EC 4.1.99.1, 4.4.1.1, 4.4.1.28
   H2O + L-Cysteine => NH3 + Pyruvate + H+ + H2S  (cytosol)

Subsystem: Cysteine and methionine metabolism